Gut microbiome atlas model msp_1327: Ubiquinone and other terpenoid-quinone biosynthesis
Organism: Peptostreptococcus stomatis (metagenomic species pangenome msp_1327)
4 reactions.
The model file names no subsystems; reactions are grouped by the subsystem or pathway that their identifiers have in BiGG, VMH, KEGG or MetaCyc, so a group may be only a fragment of its pathway.

reaction | equation | compartment | EC | gene rule | PMID
L-Tyrosine:2-oxoglutarate aminotransferase | 2-Oxoglutarate + L-Tyrosine <-> L-Glutamate + p-hydroxyphenylpyruvate | cytosol | 2.6.1.1, 2.6.1.1, 2.6.1.9, 2.6.1.5, 2.6.1.57, 2.6.1.9 | - | -
rxn03397 | S-Adenosyl-L-methionine + 2-Octaprenyl-6-methoxy-1,4-benzoquinone -> S-Adenosyl-homocysteine + H+ + 2-Octaprenyl-3-methyl-6-methoxy-1,4-benzoquinone | cytosol | 2.1.1.- | - | -
rxn04674 | S-Adenosyl-L-methionine + Demethylphylloquinone -> S-Adenosyl-homocysteine + H+ + Vitamin K1 | cytosol | 2.1.1.- | - | -
s-adenosylmethione:2-demethylmenaquinol methyltransferase | S-Adenosyl-L-methionine + H+ + 2dmmq7 -> S-Adenosyl-homocysteine + mql7 | cytosol | 2.1.1.- | - | -